# De Novo Triacylglycerol Biosynthesis TG(21:0/22:0/i-22:0) (SMP0109588, PW110631)

Organism: Bos taurus
Category: Metabolic

## Description
A triglyceride (TG, triacylglycerol, TAG, or triacylglyceride) is an ester derived from glycerol and three fatty acids. Triglycerides are the main constituents of body fat in humans and other animals, as well as vegetable fat. They are also present in the blood to enable the bidirectional transference of adipose fat and blood glucose from the liver, and are a major component of human skin oils (Wikipedia). De novo biosynthesis of triglycerides is also known as the phosphatidic acid pathway, and it is mainly associated with the liver and adipose tissue. All membrane-localized enzymes are coloured dark green in the image. First, dihydroxyacetone phosphate (or glycerone phosphate) from glycolysis is used by the cytosolic enzyme glycerol-3-phosphate dehydrogenase [NAD(+)] to synthesize sn-glycerol 3-phosphate. Second, the mitochondrial outer membrane enzyme glycerol-3-phosphate acyltransferase esterifies an acyl-group to the sn-1 position of sn-glycerol 3-phosphate to form 1-acyl-sn-glycerol 3-phosphate (lysophosphatidic acid or LPA). The next three steps are localized to the endoplasmic reticulum membrane. The enzyme 1-acyl-sn-glycerol-3-phosphate acyltransferase converts LPA into phosphatidic acid (1,2-diacyl-sn-glycerol 3-phosphate) by esterifying an acyl-group to the sn-2 position of the glycerol backbone. Next, magnesium-dependent phosphatidate phosphatase catalyzes the conversion of phosphatidic acid into diacylglycerol. Last, the enzyme diacylglycerol O-acyltransferase synthesizes triacylglycerol from diacylglycerol and a fatty acyl-CoA.

## Proteins
Glycerol-3-phosphate dehydrogenase [NAD(+)], cytoplasmic (GPD1, Q5EA88); Dihydroxyacetone phosphate acyltransferase (GNPAT, A4IF87); Lipin 1 (LPIN1, E1BPE8); Diacylglycerol O-acyltransferase 1 (DGAT1, Q8MK44); 1-acyl-sn-glycerol-3-phosphate acyltransferase alpha (AGPAT1, Q95JH2)

## Metabolites
Coenzyme A; DG(21:0/22:0/0:0); Dihydroxyacetone phosphate; Docosanoyl-CoA; Glycerol 3-phosphate; Heneicosanoyl-CoA; Hydrogen Ion; Isodocosanoyl-CoA; LPA(21:0/0:0); NAD; NADH; PA(21:0/22:0); Phosphate; TG(21:0/22:0/i-22:0); Water

## Reactions
1. NADH + Dihydroxyacetone phosphate + Hydrogen Ion => NAD + Glycerol 3-phosphate; catalyst: Glycerol-3-phosphate dehydrogenase [NAD(+)], cytoplasmic (GPD1)
2. Heneicosanoyl-CoA + Glycerol 3-phosphate => Coenzyme A + LPA(21:0/0:0); catalyst: Dihydroxyacetone phosphate acyltransferase (GNPAT)
3. Transport: LPA(21:0/0:0) [Mitochondrial Outer Membrane] => LPA(21:0/0:0) [Endoplasmic Reticulum Membrane]
4. LPA(21:0/0:0) + Docosanoyl-CoA => Coenzyme A + PA(21:0/22:0); catalyst: 1-acyl-sn-glycerol-3-phosphate acyltransferase alpha (AGPAT1)
5. Water + PA(21:0/22:0) => DG(21:0/22:0/0:0) + Phosphate; catalyst: Lipin 1 (LPIN1)
6. Isodocosanoyl-CoA + DG(21:0/22:0/0:0) => TG(21:0/22:0/i-22:0) + Coenzyme A; catalyst: Diacylglycerol O-acyltransferase 1 (DGAT1)

## Linked pathways
Glycolysis via Dihydroxyacetone phosphate